AL3-h (cdanielmachado/yeast_36_strains): Phospholipid Metabolism
Organism: Saccharomyces cerevisiae S288C
6 reactions and 6 genes.
The model file names no subsystems; reactions are grouped by the subsystem or pathway that their identifiers have in BiGG, VMH, KEGG or MetaCyc, so a group may be only a fragment of its pathway.

1. Phospholipase B  phosphatidylinositol   yeast specific  extracellular (PLBP1I_SCe)
   H2O + 0.005 Phosphatidyl 1D myo inositol yeast specific => 0.02 Decanoate (n-C10:0) + 0.06 Dodecanoate (n-C12:0) + 0.5 Sn-Glycero-3-phospho-1-inositol + H+ + 0.27 Hexadecanoate (n-C16:0) + 0.17 Hexadecenoate (n-C16:1) + 0.05 Octadecanoate (n-C18:0) + 0.24 Octadecenoate (n-C18:1) + 0.09 Octadecadienoate n C182 + 0.1 Tetradecanoate (n-C14:0)  (extracellular space)
   Genes: PLB2 [YMR006C] or PLB1 [YMR008C] or PLB3 [YOL011W]

2. Phospholipase B  phosphatidylcholine   yeast specific (PLBPC_SC)
   H2O + 0.005 Phosphatidylcholine yeast specific => 0.02 Decanoate (n-C10:0) + 0.06 Dodecanoate (n-C12:0) + 0.5 Sn-Glycero-3-phosphocholine + H+ + 0.27 Hexadecanoate (n-C16:0) + 0.17 Hexadecenoate (n-C16:1) + 0.05 Octadecanoate (n-C18:0) + 0.24 Octadecenoate (n-C18:1) + 0.09 Octadecadienoate n C182 + 0.1 Tetradecanoate (n-C14:0)  (cytosol)
   Genes: NTE1 [YML059C]

3. Phospholipase B  phosphatidylcholine   yeast specific  extracellular (PLBPC_SCe)
   H2O + 0.005 Phosphatidylcholine yeast specific => 0.02 Decanoate (n-C10:0) + 0.06 Dodecanoate (n-C12:0) + 0.5 Sn-Glycero-3-phosphocholine + H+ + 0.27 Hexadecanoate (n-C16:0) + 0.17 Hexadecenoate (n-C16:1) + 0.05 Octadecanoate (n-C18:0) + 0.24 Octadecenoate (n-C18:1) + 0.09 Octadecadienoate n C182 + 0.1 Tetradecanoate (n-C14:0)  (extracellular space)
   Genes: PLB2 [YMR006C] or PLB1 [YMR008C]

4. Phospholipase D  yeast specific (PLD_SC)
   H2O + 0.01 Phosphatidylcholine yeast specific => Choline + H+ + 0.01 Phosphatidate yeast specific  (cytosol)
   Genes: SPO14 [YKR031C]

5. 5 diphosphoinositol 1 2 3 4 6 pentakisphosphate synthase (PMI12346PS), EC 2.7.4.21
   ATP + Myo-Inositol hexakisphosphate => ADP + 5 Diphosphoinositol pentakisphosphate  (cytosol)
   Genes: KCS1 [YDR017C]

6. Diphosphoinositol 1 3 4 6 tetrakisphosphate synthase (PMI1346PS)
   ATP + 1D myo Inositol 1 3 4 5 6 pentakisphosphate => ADP + Diphosphoinositol tetrakisphosphate  (cytosol)
   Genes: KCS1 [YDR017C]